Reactions with no subsystem in Streptococcus mutans SM6
Subsystem of AGORA2 Streptococcus mutans SM6, a genome-scale metabolic model of Streptococcus mutans SM6, version 2.01. It holds 9 reactions and 13 genes.

- ADP [cytosol] + 4 H+ [extracellular space] + phosphate [cytosol] → ATP [cytosol] + H2O [cytosol] + 3 H+ [cytosol]. ATP synthase (four protons for one ATP) (EC 3.6.3.14), encoded by SMU82_RS03400 and (I6L88_RS02085 or SMU82_RS03420) and SMU82_RS03405 and unknown genes and SMU82_RS03415 and unknown gene and SMU82_RS03410.
- 2 H+ [cytosol] + 0.5 O2 [cytosol] + Ubiquinol-8 [cytosol] → H2O [cytosol] + 2 H+ [extracellular space] + Ubiquinone-8 [cytosol]. cytochrome oxidase bd (ubiquinol-8: 2 protons) (EC 1.10.3.14), encoded by SMU82_RS08185 and unknown genes and SMU82_RS08190 and unknown genes.
- 2 Fe2+ + H+ + NAD+ ⇌ 2 Fe3+ + NADH in the cytosol. Fe2 NAD oxidoreductase, encoded by SMU82_RS07185.
- 0.0079397 10-Formyltetrahydrofolate + 0.0079397 2-Demethylmenaquinone 8 + 0.0079397 5-Methyltetrahydrofolate + 0.0079397 acyl carrier protein + 0.0018061 Peptidoglycan polymer (n subunits) + 0.0079397 Adenosylcobalamin + 0.0018061 Anteisoheptadecanoyllipoteichoic acid (n=24), linked, unsubstituted + 0.0018061 Anteisoheptadecanoyllipoteichoic acid (n=24), linked, N-acetyl-D-glucosamine + 0.0018061 Anteisoheptadecanoyllipoteichoic acid (n=24), linked, D-alanine substituted + 0.0018061 Anteisoheptadecanoyllipoteichoic acid (n=24), linked, glucose substituted + 0.26756 L-alanine + 0.0079397 S-Adenosyl-L-methionine + 0.1934 L-arginine + 0.14833 L-asparagine + 0.14833 L-aspartate + 41.2914 ATP + 0.0079397 calcium(2+) + 0.0079397 Chloride + 0.0085871 cardiolipin (tetraoctadecanoyl, n-C18:0) + 0.0085871 cardiolipin (14-methyl-hexadecanoyl, anteiso-C17) + 0.0085871 cardiolipin (15-methyl-hexadecanoyl, iso-C17) + 0.0079397 CoA + 0.0079397 Co2+ + 0.026124 CTP + 0.0079397 Cu2+ + 0.056954 L-cysteine + 0.016986 dATP + 0.0098908 dCTP + 0.0098908 dGTP + DNA replication + 0.016986 dTTP + 0.0079397 FAD + 0.0079397 Fe2+ + 0.0079397 Fe3+ + 0.261 L-glutamine + 0.261 L-glutamate + 0.40933 Glycine + 0.0018061 glycerol teichoic acid (n=45), linked, unsubstituted + 0.0018061 glycerol teichoic acid (n=45), linked, D-ala substituted + 0.0018061 glycerol teichoic acid (n=45), linked, glucose substituted + 0.0079397 Reduced glutathione + 0.042403 GTP + 41.257 H+ + 0.081948 L-histidine + 0.0018061 Isoheptadecanoyllipoteichoic acid (n=24), linked, unsubstituted + 0.0018061 Isoheptadecanoyllipoteichoic acid (n=24), linked, N-acetyl-D-glucosamine + 0.0018061 Isoheptadecanoyllipoteichoic acid (n=24), linked, D-alanine substituted + 0.0018061 Isoheptadecanoyllipoteichoic acid (n=24), linked, glucose substituted + 0.27043 L-isoleucine + 0.0079397 potassium + 0.34746 L-leucine + 0.3237 L-lysine + 0.1135 L-methionine + 0.0079397 magnesium + 0.0079397 Mn2+ + 0.0079397 Menaquinone 8 + 0.0079397 NAD+ + 0.0079397 NADP+ + 0.0085871 phosphatidylethanolamine (dioctadecanoyl, n-C18:0) + 0.0085871 Phosphatidylethanolamine (14-methyl-hexadecanoyl, anteiso-C17) + 0.0085871 Phosphatidylethanolamine (15-methyl-hexadecanoyl, iso-C17) + 0.0085871 Phosphatidylglycerol (dioctadecanoyl, n-C18:0) + 0.0085871 Phosphatidylglycerol (14-methyl-hexadecanoyl, anteiso-C17) + 0.0085871 Phosphatidylglycerol (15-methyl-hexadecanoyl, iso-C17) + 0.17619 L-phenylalanine + 0.0079397 Protoheme + 0.16103 L-proline + Protein biosynthesis + 0.0079397 Putrescine + 0.0079397 Pyridoxal 5-phosphate + 0.0079397 Ubiquinone-8 + 0.0079397 Riboflavin + RNA transcription + 0.21675 L-serine + 0.0079397 Siroheme + 0.0079397 sulfate + 0.0079397 Spermidine + 0.0018061 Stearoyllipoteichoic acid (n=24), linked, unsubstituted + 0.0018061 Stearoyllipoteichoic acid (n=24), linked, N-acetyl-D-glucosamine + 0.0018061 Stearoyllipoteichoic acid (n=24), linked, D-alanine substituted + 0.0018061 Stearoyllipoteichoic acid (n=24), linked, glucose substituted + 0.0018061 minor teichoic acid (acetylgalactosamine glucose phosphate, n=30) + 0.0079397 5,6,7,8-Tetrahydrofolate + 0.0079397 Thiamine diphosphate + 0.18684 L-threonine + 0.054496 L-tryptophan + 0.11104 L-tyrosine + 0.0018061 Undecaprenyl diphosphate + 0.028225 UTP + 0.30772 L-valine + 0.0079397 Zinc → 0.0072242 Peptidoglycan polymer (n-1 subunits) + 41.257 ADP + 0.0079397 apoprotein + Produced biomass + 0.0079397 Cobinamide + 0.0079397 5,6-Dimethylbenzimidazole + 45.354 H2O + 41.2491 phosphate + 0.1849 Diphosphate in the cytosol. bio1, no gene assigned.
- H+ + NADH + Riboflavin → NAD+ + Reduced riboflavin in the cytosol. flavin reductase (NAD) (EC 1.5.1.36, 1.5.1.41), encoded by SMU82_RS08790.
- Reduced ferredoxin + NADP+ ⇌ Oxidized ferredoxin + H+ + NADPH in the cytosol. ferredoxin oxidoreductase (EC 1.18.1.2), encoded by WP_002267229.1.
- H+ + Menaquinone 8 + NADH → Menaquinol 8 + NAD+ in the cytosol. NADH dehydrogenase (menaquinone-8 & 0 protons) (EC 1.6.5.3), encoded by WP_019312489.1 or I6L88_RS06350.
- H+ + NADH + Ubiquinone-8 → NAD+ + Ubiquinol-8 in the cytosol. NADH dehydrogenase (ubiquinone-8 ) (EC 1.6.5.3), encoded by I6L88_RS06350 or WP_019312489.1.
- 2-Demethylmenaquinone 8 + H+ + NADH → 2-Demethylmenaquinol 8 + NAD+ in the cytosol. NADH dehydrogenase (demethylmenaquinone-8 & 0 protons) (EC 1.6.5.3), encoded by WP_019312489.1 or I6L88_RS06350.

Genes: SMU82_RS03400, I6L88_RS02085, SMU82_RS03420, SMU82_RS03405, SMU82_RS03415, SMU82_RS03410, SMU82_RS08185, SMU82_RS08190, SMU82_RS07185, SMU82_RS08790, WP_002267229.1, WP_019312489.1, I6L88_RS06350